Secondary transporters in an organism or community that the file does not name
Subsystem of modelGb7_bin9 (Angione-Lab/XTREAM-WP2-metabolic-modelling), a genome-scale metabolic model of an organism or community that the file does not name. It holds 3 reactions and 1 gene.
The model file names no subsystems; reactions are grouped by the subsystem or pathway that their identifiers have in BiGG, VMH, KEGG or MetaCyc, so a group may be only a fragment of its pathway.

1. CAt6
   Calcium [cytosol] + Sodium [extracellular space] <=> Calcium [extracellular space] + Sodium [cytosol]

2. Chorismate transport inout via proton symport (CHORt2)
   Chorismate [extracellular space] + H+ [extracellular space] => Chorismate [cytosol] + H+ [cytosol]

3. Major Facilitator(MFS) TCDB:2.A.1.14.6 (r2136)
   Sodium [extracellular space] + Phosphate [extracellular space] => Sodium [cytosol] + Phosphate [cytosol]
   Genes: NODE_190753_length_1217_cov_55_207401